# Cardiolipin Biosynthesis CL(a-13:0/a-17:0/18:0/18:2(9Z,11Z)) (SMP0366029)

Organism: Homo sapiens
Category: Metabolite Pathway / Metabolic

## Summary
Cardiolipin (CL) is an important component of the inner mitochondrial membrane where it constitutes about 20% of the total lipid composition. It is essential for the optimal function of numerous enzymes that are involved in mitochondrial energy metabolism (Wikipedia). Cardiolipin biosynthesis occurs mainly in the mitochondria, but there also exists an alternative synthesis route for CDP-diacylglycerol that takes place in the endoplasmic reticulum. This second route may supplement this pathway. All membrane-localized enzymes are coloured dark green in the image. First, dihydroxyacetone phosphate (or glycerone phosphate) from glycolysis is used by the cytosolic enzyme glycerol-3-phosphate dehydrogenase [NAD(+)] to synthesize sn-glycerol 3-phosphate. Second, the mitochondrial outer membrane enzyme glycerol-3-phosphate acyltransferase esterifies an acyl-group to the sn-1 position of sn-glycerol 3-phosphate to form 1-acyl-sn-glycerol 3-phosphate (lysophosphatidic acid or LPA). Third, the enzyme 1-acyl-sn-glycerol-3-phosphate acyltransferase converts LPA into phosphatidic acid (PA or 1,2-diacyl-sn-glycerol 3-phosphate) by esterifying an acyl-group to the sn-2 position of the glycerol backbone. PA is then transferred to the inner mitochondrial membrane to continue cardiolipin synthesis. Fourth, magnesium-dependent phosphatidate cytidylyltransferase catalyzes the conversion of PA into CDP-diacylglycerol. Fifth, CDP-diacylglycerol--glycerol-3-phosphate 3-phosphatidyltransferase synthesizes phosphatidylglycerophosphate (PGP). Sixth, phosphatidylglycerophosphatase and protein-tyrosine phosphatase dephosphorylates PGP to form phosphatidylglycerol (PG). Last, cardiolipin synthase catalyzes the synthesis of cardiolipin by transferring a phosphatidyl group from a second CDP-diacylglycerol to PG. It requires a divalent metal cation cofactor.

## Reactions among these elements
1. Dihydroxyacetone phosphate + NADH => Glycerol 3-phosphate + NAD; enzyme: Glycerol-3-phosphate dehydrogenase [NAD(+)], cytoplasmic (GPD1)
2. Anteisotridecanoyl-CoA + Glycerol 3-phosphate => Coenzyme A + LysoPA(a-13:0/0:0); enzyme: Glycerol-3-phosphate acyltransferase (GPAM)
3. LysoPA(a-13:0/0:0) + Anteisoheptadecanoyl-CoA => PA(a-13:0/a-17:0) + Coenzyme A; enzyme: 1-Acyl-sn-glycerol-3-phosphate acyltransferase epsilon (AGPAT5)
4. Cytidine triphosphate + PA(a-13:0/a-17:0) => Pyrophosphate + CDP-DG(a-13:0/a-17:0); enzyme: Phosphatidate cytidylyltransferase 2 (CDS2)
5. CDP-DG(a-13:0/a-17:0) + Glycerol 3-phosphate => PGP(a-13:0/a-17:0) + Cytidine monophosphate; enzyme: CDP-diacylglycerol--glycerol-3-phosphate 3-phosphatidyltransferase, mitochondrial (PGS1)

## Proteins
Glycerol-3-phosphate dehydrogenase [NAD(+)], cytoplasmic (GPD1, P21695); 1-Acyl-sn-glycerol-3-phosphate acyltransferase epsilon (AGPAT5, Q9NUQ2); Phosphatidate cytidylyltransferase 2 (CDS2, O95674); CDP-diacylglycerol--glycerol-3-phosphate 3-phosphatidyltransferase, mitochondrial (PGS1, Q32NB8); Phosphatidylglycerophosphatase and protein-tyrosine phosphatase 1 (PTPMT1, Q8WUK0); Cardiolipin synthase (CRLS1, Q9UJA2); Glycerol-3-phosphate acyltransferase

## Genes in the diagram
GPAM

## Metabolites
Anteisoheptadecanoyl-CoA; Anteisotridecanoyl-CoA; CDP-DG(a-13:0/a-17:0); Coenzyme A; Cytidine monophosphate; Cytidine triphosphate; Dihydroxyacetone phosphate; Glycerol 3-phosphate; Hydrogen Ion; LysoPA(a-13:0/0:0); NAD; NADH; PA(a-13:0/a-17:0); PG(16:0/16:0); PGP(a-13:0/a-17:0); Phosphate; Pyrophosphate; Water

## References
PMID 16678169, PMID 21173190, PMID 22409430, PMID 18238778, PMID 16460752, PMID 24549054, PMID 7772607, PMID 14702039, PMID 17974005